One subsystem of NP_bin_15_pep (JianfengLiu1/Biohydrogen_GEMs_iMeta), a genome-scale metabolic model of an organism or community that the file does not name: 5 reactions and 4 genes.
The model file names no subsystems; reactions are grouped by the subsystem or pathway that their identifiers have in BiGG, VMH, KEGG or MetaCyc, so a group may be only a fragment of its pathway.

reaction | equation | compartment | EC | gene rule | PMID
Acetyl-CoA carboxylase | Acetyl-CoA + ATP + Bicarbonate => ADP + H+ + Malonyl CoA + Phosphate | cytosol | 6.4.1.2 | NP_bin_15_GM000351 or NP_bin_15_GM000352 or NP_bin_15_GM000902 or (NP_bin_15_GM000351 and NP_bin_15_GM000352) or (NP_bin_15_GM000351 and NP_bin_15_GM001259) | -
Acyl-CoA dehydrogenase (octanoyl-CoA) | FAD + Octanoyl-CoA (n-C8:0CoA) <=> FADH2 + Trans-Oct-2-enoyl-CoA | cytosol | 1.3.3.6, 1.3.8.7, 1.3.8.8, 1.3.99.-, 1.3.99.3 | - | -
Acyl-CoA dehydrogenase (decanoyl-CoA) | Decanoyl-CoA (n-C10:0CoA) + FAD <=> Trans-Dec-2-enoyl-CoA + FADH2 | cytosol | 1.3.99.3 | - | -
Acyl-CoA dehydrogenase (dodecanoyl-CoA) | Dodecanoyl-CoA (n-C12:0CoA) + FAD <=> Trans-Dodec-2-enoyl-CoA + FADH2 | cytosol | 1.3.3.6, 1.3.8.7, 1.3.8.8, 1.3.99.-, 1.3.99.3 | - | -
3-cis-2-trans-enoyl-CoA isomerase | Tetradecenoyl-CoA (n-C14:1CoA) <=> Trans-Tetradec-2-enoyl-CoA | cytosol | 5.3.3.8 | - | -

Subsystem: Membrane Lipid Metabolism